One subsystem of Path2Models BMID000000141720, a genome-scale metabolic model of Pseudoalteromonas atlantica (strain T6c / ATCC BAA-1087): 38 reactions and 65 genes.
The model assigns no subsystems; reactions are grouped by the KEGG pathway of their KEGG reaction, so a group may be only a fragment of its pathway. Arrows are two-way because the pipeline did not curate directions.

1. ATP:L-aspartate 4-phosphotransferase, EC 2.7.2.4
   ATP + L-aspartate(1-) ⇌ 4-phosphonato-L-aspartic acid(2-) + ADP  (intracellular)
   Genes: Patl_3425 or Patl_3580 or MetaCyc_GHGT_3494_MONOMER

2. L-Aspartate-4-semialdehyde:NADP+ oxidoreductase (phosphorylating), EC 1.2.1.11
   H(+) + 4-phosphonato-L-aspartic acid(2-) + NADPH ⇌ L-aspartate 4-semialdehyde + NADP(+) + phosphate  (intracellular)
   Genes: Patl_3363 or MetaCyc_GHGT_3432_MONOMER

3. L-Homoserine:NAD+ oxidoreductase, EC 1.1.1.3
   H(+) + NADH(2-) + L-aspartate 4-semialdehyde ⇌ L-homoserine zwitterion + NAD(+)  (intracellular)
   Genes: Patl_3580

4. ATP:L-homoserine O-phosphotransferase, EC 2.7.1.39
   H(+) + O-phosphonato-L-homoserine(2-) + ADP ⇌ ATP + L-homoserine zwitterion  (intracellular)
   Genes: Patl_3579 or MetaCyc_GHGT_3651_MONOMER

5. L-homoserine:NADP+ oxidoreductase, EC 1.1.1.3
   H(+) + L-aspartate 4-semialdehyde + NADPH ⇌ L-homoserine zwitterion + NADP(+)  (intracellular)
   Genes: Patl_3580 or MetaCyc_GHGT_3652_MONOMER

6. p-Cumic alcohol:NADP+ oxidoreductase, EC 1.2.1.8
   H2O + betaine aldehyde + NADP(+) ⇌ 2 H(+) + betaine + NADPH  (intracellular)
   Genes: Patl_0153 or Patl_2588 or Patl_3895

7. p-cumic alcohol:NAD+ oxidoreductase, EC 1.2.1.3, 1.2.1.8
   H2O + betaine aldehyde + NAD(+) ⇌ 2 H(+) + NADH(2-) + betaine  (intracellular)
   Genes: Patl_0153 or Patl_2588 or Patl_3895 or MetaCyc_GHGT_159_MONOMER or MetaCyc_GHGT_2600_MONOMER or MetaCyc_GHGT_2640_MONOMER or MetaCyc_GHGT_3832_MONOMER or MetaCyc_GHGT_3967_MONOMER

8. Trimethylaminoacetate:L-homosysteine S-methyltransferase, EC 2.1.1.5
   homocysteine zwitterion + betaine ⇌ N,N-dimethylglycine zwitterion + L-methionine zwitterion  (intracellular)
   Genes: Patl_0921

9. 3-Phospho-D-glycerate:NAD+ 2-oxidoreductase, EC 1.1.1.95
   H(+) + NADH(2-) + 3-phospho-hydroxypyruvate ⇌ 3-phospho-D-glycerate + NAD(+)  (intracellular)
   Genes: Patl_1156 or MetaCyc_GHGT_1178_MONOMER

10. 2-Phospho-D-glycerate 2,3-phosphomutase, EC 5.4.2.1, 5.4.2.4
   3-phospho-D-glycerate ⇌ 2-phospho-D-glycerate  (intracellular)
   Genes: Patl_1132 or Patl_1136 or Patl_2593 or Patl_3611 or MetaCyc_GHGT_646_MONOMER or MetaCyc_GHGT_1152_MONOMER or MetaCyc_GHGT_1156_MONOMER or MetaCyc_GHGT_1844_MONOMER or MetaCyc_GHGT_2645_MONOMER or MetaCyc_GHGT_3683_MONOMER

11. ATP:(R)-glycerate 2-phosphotransferase, EC 2.7.1.165, 2.7.1.31
   H(+) + 2-phospho-D-glycerate + ADP ⇌ D-glycerate + ATP  (intracellular)
   Genes: MetaCyc_GHGT_343_MONOMER

12. ATP:(R)-glycerate 3-phosphotransferase, EC 2.7.1.31
   H(+) + 3-phospho-D-glycerate + ADP ⇌ D-glycerate + ATP  (intracellular)
   Genes: Patl_2161

13. D-Glycerate:NAD+ 2-oxidoreductase, EC 1.1.1.26, 1.1.1.29, 1.1.1.79, 1.1.1.81
   H(+) + NADH(2-) + 3-hydroxypyruvate ⇌ D-glycerate + NAD(+)  (intracellular)
   Genes: Patl_0336 or Patl_1447

14. D-Glycerate:NADP+ 2-oxidoreductase, EC 1.1.1.79, 1.1.1.81, 1.1.1.92
   H(+) + 3-hydroxypyruvate + NADPH ⇌ D-glycerate + NADP(+)  (intracellular)
   Genes: Patl_0336 or Patl_1447 or MetaCyc_GHGT_343_MONOMER

15. R08558, EC 1.1.1.-, 1.1.1.1
   H(+) + betaine aldehyde + NADPH ⇌ NADP(+) + choline  (intracellular)
   Genes: Patl_2587

16. choline:acceptor 1-oxidoreductase, EC 1.1.99.1
   choline + an oxidized electron acceptor ⇌ AH2 + betaine aldehyde  (intracellular)
   Genes: Patl_2587 or MetaCyc_GHGT_2639_MONOMER

17. R08557, EC 1.1.1.-, 1.1.1.1, 1.1.99.1
   H(+) + NADH(2-) + betaine aldehyde ⇌ NAD(+) + choline  (intracellular)
   Genes: Patl_2587

18. L-threonine:NAD+ oxidoreductase, EC 1.1.1.103
   2 H(+) + NADH(2-) + L-2-amino-3-oxobutanoate ⇌ L-threonine zwitterion + NAD(+)  (intracellular)
   Genes: Patl_0062 or MetaCyc_GHGT_67_MONOMER

19. dihydrolipoylprotein:NAD+ oxidoreductase, EC 1.8.1.4
   H(+) + NADH(2-) + lipoylprotein ⇌ dihydrolipoylprotein + NAD(+)  (intracellular)
   Genes: Patl_3352

20. S-aminomethyldihydrolipoylprotein:(6S)-tetrahydrofolate aminomethyltransferase (ammonia-forming), EC 2.1.2.10
   NH4(+) + dihydrolipoylprotein + (6R)-5,10-methylenetetrahydrofolate ⇌ (6S)-5,6,7,8-tetrahydrofolate + S(8)-aminomethyldihydrolipoylprotein  (intracellular)
   Genes: Patl_3592 or Patl_1299

21. glycine:lipoylprotein oxidoreductase (decarboxylating and acceptor-aminomethylating), EC 1.4.4.2
   CO(2) + S(8)-aminomethyldihydrolipoylprotein ⇌ glycine + lipoylprotein  (intracellular)
   Genes: Patl_3590

22. L-Serine:glyoxylate aminotransferase, EC 2.6.1.45
   L-serine + glyoxylate ⇌ glycine + 3-hydroxypyruvate  (intracellular)
   Genes: Patl_2043 or Patl_1299

23. 5,10-Methylenetetrahydrofolate:glycine hydroxymethyltransferase, EC 2.1.2.1
   (6R)-5,10-methylenetetrahydrofolate + H2O + glycine ⇌ L-serine + (6S)-5,6,7,8-tetrahydrofolate  (intracellular)
   Genes: Patl_1299 or Patl_3592 or MetaCyc_GHGT_1321_MONOMER

24. L-Serine:pyruvate aminotransferase, EC 2.6.1.51
   pyruvate + L-serine ⇌ L-alanine zwitterion + 3-hydroxypyruvate  (intracellular)
   Genes: Patl_2043 or MetaCyc_GHGT_2078_MONOMER

25. O-phospho-L-serine phosphohydrolase, EC 3.1.3.2, 3.1.3.26, 3.1.3.3, 3.1.3.8
   H2O + O-phospho-L-serine ⇌ L-serine + phosphate  (intracellular)
   Genes: Patl_1278 or MetaCyc_GHGT_1300_MONOMER

26. L-serine ammonia-lyase, EC 4.2.1.13, 4.3.1.15, 4.3.1.17, 4.3.1.19
   NH4(+) + pyruvate ⇌ L-serine  (intracellular)
   Genes: Patl_1625 or Patl_3966 or Patl_4249 or MetaCyc_GHGT_1655_MONOMER

27. CDP-diacylglycerol:L-serine 3-phosphatidyltransferase, EC 2.7.8.8
   H(+) + CMP + 3-sn-phosphatidyl-L-serine ⇌ a CDP-diacylglycerol + L-serine  (intracellular)
   Genes: Patl_1340 or MetaCyc_GHGT_1362_MONOMER

28. L-serine hydro-lyase [adding 1-C-(indol-3-yl)glycerol 3-phosphate; L-tryptophan and glyceraldehyde-3-phosphate-forming], EC 4.2.1.20
   H2O + D-glyceraldehyde 3-phosphate + L-tryptophan zwitterion ⇌ L-serine + (1S,2R)-1-C-(indol-3-yl)glycerol 3-phosphate(2-)  (intracellular)
   Genes: Patl_2833 or Patl_2834 or MetaCyc_GHGT_2885_MONOMER or MetaCyc_GHGT_2886_MONOMER

29. L-serine hydro-lyase (adding homocysteine; L-cystathionine-forming), EC 4.2.1.22
   H2O + L-cystathionine dizwitterion ⇌ homocysteine zwitterion + L-serine  (intracellular)
   Genes: MetaCyc_GHGT_2564_MONOMER

30. Acetyl-CoA:glycine C-acetyltransferase, EC 2.3.1.29, 2.3.1.37
   H(+) + CoA + L-2-amino-3-oxobutanoate ⇌ acetyl-CoA(4-) + glycine  (intracellular)
   Genes: Patl_0061 or MetaCyc_GHGT_66_MONOMER

31. Glycine:2-oxoglutarate aminotransferase, EC 2.6.1.4, 2.6.1.44
   2-oxoglutarate + glycine ⇌ glyoxylate + L-glutamate  (intracellular)
   Genes: Patl_2043

32. 3-Phosphoserine:2-oxoglutarate aminotransferase, EC 2.6.1.52
   2-oxoglutarate + O-phospho-L-serine ⇌ 3-phospho-hydroxypyruvate + L-glutamate  (intracellular)
   Genes: Patl_2469 or MetaCyc_GHGT_2515_MONOMER

33. Glycine:ferricytochrome-c oxidoreductase (deaminating), EC 1.4.2.1
   H2O + 2 ferricytochrome c + glycine ⇌ 2 H(+) + NH4(+) + 2 ferrocytochrome c + glyoxylate  (intracellular)
   Genes: Patl_2043

34. glycine:oxygen oxidoreductase (deaminating), EC 1.4.3.19, 1.4.3.3
   H2O + glycine + dioxygen ⇌ NH4(+) + hydrogen peroxide + glyoxylate  (intracellular)
   Genes: Patl_2043

35. L-threonine ammonia-lyase (2-oxobutanoate-forming), EC 4.3.1.19
   NH4(+) + 2-oxobutanoate ⇌ L-threonine zwitterion  (intracellular)
   Genes: Patl_3966 or Patl_4249 or MetaCyc_GHGT_4038_MONOMER

36. O-phospho-L-homoserine phosphate-lyase (adding water;L-threonine-forming), EC 4.2.3.1, 4.2.99.2
   O-phosphonato-L-homoserine(2-) + H2O ⇌ L-threonine zwitterion + phosphate  (intracellular)
   Genes: Patl_3578 or MetaCyc_GHGT_3650_MONOMER

37. aminoacetone:oxygen oxidoreductase(deaminating), EC 1.4.3.21, 1.4.3.4
   NH4(+) + hydrogen peroxide + methylglyoxal ⇌ ammonioacetone + H2O + dioxygen  (intracellular)
   Genes: Patl_1720

38. L-cystathionine cysteine-lyase (deaminating; 2-oxobutanoate-forming), EC 4.4.1.1
   H2O + L-cystathionine dizwitterion ⇌ NH4(+) + 2-oxobutanoate + L-cysteine zwitterion  (intracellular)
   Genes: MetaCyc_GHGT_2564_MONOMER

Subsystem: Glycine, serine and threonine metabolism